One subsystem of BH (cumbof/muODE), a genome-scale metabolic model of an organism or community that the file does not name: 9 reactions and 11 genes.

1. hydrogen-carbonate:L-glutamine amido-ligase (ADP-forming, carbamate-phosphorylating), EC 6.3.5.5
   H2O + 2 ATP + L-Glutamine + H2CO3 -> Phosphate + 2 H+ + 2 ADP + L-Glutamate + Carbamoylphosphate  (cytosol)
   Genes: (CP136423_1_1923 or CP136423_1_2759) and CP136423_1_2760

2. Acetyl-CoA:L-glutamate N-acetyltransferase, EC 2.3.1.1
   L-Glutamate + Acetyl-CoA -> H+ + CoA + N-Acetyl-L-glutamate  (cytosol)
   Genes: CP136423_1_1740 or CP136423_1_2887

3. ATP:N-acetyl-L-glutamate 5-phosphotransferase, EC 2.7.2.8
   ATP + N-Acetyl-L-glutamate <-> ADP + n-acetylglutamyl-phosphate  (cytosol)
   Genes: CP136423_1_2886

4. N-acetyl-L-glutamate-5-semialdehyde:NADP+ 5-oxidoreductase (phosphrylating), EC 1.2.1.38
   Phosphate + NADP + 2-Acetamido-5-oxopentanoate <-> H+ + NADPH + n-acetylglutamyl-phosphate  (cytosol)
   Genes: CP136423_1_2888

5. N2-Acetyl-L-ornithine:2-oxoglutarate aminotransferase, EC 2.6.1.11
   2-Oxoglutarate + N-Acetylornithine <-> L-Glutamate + 2-Acetamido-5-oxopentanoate  (cytosol)
   Genes: CP136423_1_2885 or CP136423_1_542

6. Carbamoyl-phosphate:L-ornithine carbamoyltransferase, EC 2.1.3.3
   Carbamoylphosphate + Ornithine -> Phosphate + H+ + Citrulline  (cytosol)
   Genes: CP136423_1_51

7. L-Citrulline:L-aspartate ligase (AMP-forming), EC 6.3.4.5
   ATP + L-Aspartate + Citrulline -> PPi + 2 H+ + AMP + L-Argininosuccinate  (cytosol)
   Genes: CP136423_1_2889

8. 2-(Nomega-L-arginino)succinate arginine-lyase (fumarate-forming), EC 4.3.2.1
   L-Argininosuccinate <-> Fumarate + L-Arginine  (cytosol)
   Genes: CP136423_1_1740

9. rxn07456, EC 6.3.5.5
   NH3 + 2 ATP + H2CO3 -> Phosphate + 2 H+ + 2 ADP + Carbamoylphosphate  (cytosol)
   Genes: (CP136423_1_1923 or CP136423_1_2759) and CP136423_1_2760

Subsystem: L-arginine biosynthesis I (via L-ornithine)